One subsystem of BiGG (Jingyi-Cai/OptME), a genome-scale metabolic model of an organism or community that the file does not name: 14 reactions.
The model file names no subsystems; reactions are grouped by the subsystem or pathway that their identifiers have in BiGG, VMH, KEGG or MetaCyc, so a group may be only a fragment of its pathway.

1. Cystathionine beta-lyase, EC 4.4.1.8
   L-Cystathionine + H2O → L-Homocysteine + Ammonium + Pyruvate  (mitochondrion)

2. 3-mercaptopyruvate sulfurtransferase, EC 2.8.1.2
   Hydrogen cyanide + Mercaptopyruvate → Pyruvate + Thiocyanate  (mitochondrion)

3. 4-Methylthio-2-oxobutanoate reductase
   2-keto-4-methylthiobutyrate + H+ + NADH ⇌ 2-hydroxy-4-methylthiobutyrate + NAD+  (cytosol)

4. Dimethylsulfonio-2-hydroxybutyrate S-methyltransferase
   S-Adenosyl-L-methionine + 2-hydroxy-4-methylthiobutyrate → S-Adenosyl-L-homocysteine + 4-dimethylsulfonio-2-hydroxybutanoate  (cytosol)

5. Dimethylsulfoniopropinoate synthase
   4-dimethylsulfonio-2-hydroxybutanoate + H2O + 2 NAD+ → CO2 + 3-(dimethylsulfonio)propanoate + 2 H+ + 2 NADH  (cytosol)

6. Ferredoxin-sulfite reductase
   6 Reduced ferredoxin + 7 H+ + Sulfite → 6 Oxidized ferredoxin + 3 H2O + Hydrogen sulfide  (cytosol)

7. L-serine hydro-lyase (adding hydrogen sulfide, L-cysteine-forming)
   Hydrogen sulfide + H+ + L-Serine → L-Cysteine + H2O  (cytosol)

8. O-aceytlhomoserine thiol lyase
   O Acetyl L homoserine + Hydrogen sulfide → Acetate + L-Homocysteine  (cytosol)

9. Methylthioadenosine nucleosidase - adenosylhomocysteine nucleosidase, EC 3.2.2.16, 3.2.2.9
   5-Methylthioadenosine + H2O → 5-Methylthio-D-ribose + Adenine  (mitochondrion)

10. Cysteine synthase, mitochondria, EC 2.5.1.47, 2.5.1.65
   O-Acetyl-L-serine + Hydrogen sulfide → Acetate + L-Cysteine  (mitochondrion)

11. Homoserine acetyltransferase
   Acetyl-CoA + L-Homoserine ⇌ O Acetyl L homoserine + CoA  (mitochondrion)

12. Aminocyclopropanecarboxylate synthase
   S-Adenosyl-L-methionine → 1-Aminocyclopropane-1-carboxylate + 5-Methylthioadenosine + H+  (chloroplast)

13. Aminocyclopropanecarboxylate oxidase
   1-Aminocyclopropane-1-carboxylate + L-Ascorbate + O2 → CO2 + Hydrogen cyanide + Dehydroascorbate + Ethylene + 2 H2O  (cytosol)

14. 3-mercaptopyruvate sulfurtransferase, EC 2.8.1.2
   Hydrogen cyanide + Mercaptopyruvate → Pyruvate + Thiocyanate  (cytosol)

Subsystem: Amino acid metabolism: Cysteine and Methionine metabolism